One subsystem of Aedes_orthofinder_Recon3D (natJimenez/eukaryo_methods), a genome-scale metabolic model of Homo sapiens: 8 reactions and 9 genes.
The model file names no subsystems; reactions are grouped by the subsystem or pathway that their identifiers have in BiGG, VMH, KEGG or MetaCyc, so a group may be only a fragment of its pathway.

1. Hydroxypyruvate Reductase (NADH)
   3 H+ + 2 Hydroxypyruvate + Nicotinamide adenine dinucleotide - reduced -> 2 (S)-Glycerate + Nicotinamide adenine dinucleotide  (cytosol)
   Genes: 5575706

2. Ketohexokinase (D-xylulose)
   ATP + D-Xylulose -> ADP + H+ + D-Xylulose 1-phosphate  (cytosol)
   Genes: (5567861) or (5567861)

3. D-Fructose 1-phosphate D-glyceraldehyde-3-phosphate-lyase, EC 4.1.2.19
   D-Xylulose 1-phosphate <-> Dihydroxyacetone phosphate + Glycolaldehyde  (cytosol)
   Genes: (5567031) or (5567031) or (5567031)

4. Glycolate oxidase, EC 1.1.3.15
   Glycolate + O2 -> Glyoxylate + Hydrogen peroxide  (cytosol)
   Genes: 5565220

5. Glyoxylate oxidase
   Glyoxylate + H2O + Nicotinamide adenine dinucleotide -> 2 H+ + Nicotinamide adenine dinucleotide - reduced + Oxalate  (cytosol)
   Genes: 5575706

6. Glycolaldehyde dehydrogenase, mitochondrial, EC 1.2.1.21
   Glycolaldehyde + H2O + Nicotinamide adenine dinucleotide -> Glycolate + 2 H+ + Nicotinamide adenine dinucleotide - reduced  (mitochondria)
   Genes: (5568558) or (5565255) or (5566485) or (5568426) or (5571397) or (5565255) or (5566485)

7. (S)-2-hydroxy-acid oxidase, EC 1.1.3.15
   Glycolate + O2 -> Glyoxylate + Hydrogen peroxide  (peroxisome/glyoxysome)
   Genes: 5565220

8. Glyoxylate oxidase, peroxisomal, EC 1.2.3.5
   Glyoxylate + H2O + O2 -> Hydrogen peroxide + H+ + Oxalate  (peroxisome/glyoxysome)
   Genes: 5565220

Genes: 5565220, 5575706, 5567861, 5567031, 5568558, 5565255, 5566485, 5568426, 5571397

Subsystem: Glyoxylate and dicarboxylate metabolism